# Metabolic pathways - Saccharomyces cerevisiae (budding yeast) (part 7 of 8)
KEGG pathway sce01100
Organism: Saccharomyces cerevisiae (budding yeast) (Eukaryotes > Fungi > Ascomycetes > Saccharomycetes)

Further reactions
- Nicotinate D-ribonucleotide <=> Deamino-NAD+. Deamino-NAD+ + H2O <=> AMP + Nicotinate D-ribonucleotide (R03004, EC 3.6.1.22). Catalysed by NAD+ diphosphatase: NPY1 (YGL067W).
- Nicotinate D-ribonucleotide <=> Nicotinate D-ribonucleoside. Nicotinate D-ribonucleotide + H2O <=> Nicotinate D-ribonucleoside + Orthophosphate (R03346, EC 3.1.3.-). Catalysed by IMP and pyridine-specific 5'-nucleotidase: ISN1; pyrimidine and pyridine-specific 5'-nucleotidase: SDT1 (YGL224C).
- Nicotinate D-ribonucleoside <=> Nicotinate. Nicotinate D-ribonucleoside + Orthophosphate <=> Nicotinate + alpha-D-Ribose 1-phosphate + H+ (R02295, EC 2.4.2.1). Catalysed by purine-nucleoside phosphorylase: PNP1.
- Nicotinate D-ribonucleoside <=> Nicotinate. Nicotinate D-ribonucleoside + H2O <=> Nicotinate + D-Ribose (R10046, EC 3.2.2.3). Catalysed by uridine nucleosidase: URH1.
- Nicotinate D-ribonucleotide <=> Nicotinate D-ribonucleoside. Nicotinate D-ribonucleotide + ADP <=> Nicotinate D-ribonucleoside + ATP (R03347, EC 2.7.1.173). Catalysed by nicotinamide/nicotinate riboside kinase: NRK1 (YNL129W).
- NAD+ <=> NADP+. ATP + NAD+ <=> ADP + NADP+ (R00104, EC 2.7.1.23). Catalysed by NAD+ kinase: UTR1 (YJR049C).
- NAD+ <=> Nicotinamide. NAD+ + Histone N6-acetyl-L-lysine + H2O <=> Nicotinamide + Histone-L-lysine + O-Acetyl-ADP-ribose + H+ (R10633, EC 2.3.1.286). Catalysed by NAD-dependent protein deacetylase SIR2: SIR2 (YDL042C), HST4 (YDR191W), HST1 (YOL068C), HST3 (YOR025W), HST2 (YPL015C).
- NAD+ <=> Nicotinamide. NAD+ + Protein N6-acetyl-L-lysine + H2O <=> Nicotinamide + Protein lysine + O-Acetyl-ADP-ribose + H+ (R10634, EC 2.3.1.286). Catalysed by NAD-dependent protein deacetylase SIR2: SIR2, HST4, HST1, HST3, HST2.
- dGDP <=> dGTP. dGTP + Pyruvate <=> dGDP + Phosphoenolpyruvate (R01858, EC 2.7.1.40). Catalysed by pyruvate kinase: CDC19, PYK2.
- dGDP <=> dGMP. ATP + dGMP <=> ADP + dGDP (R02090, EC 2.7.4.8). Catalysed by guanylate kinase: GUK1.
- dCDP <=> dCMP. ATP + dCMP <=> ADP + dCDP (R01665, EC 2.7.4.14). Catalysed by UMP-CMP kinase: URA6.
- Formate <=> CO2. Formate + NAD+ <=> H+ + CO2 + NADH (R00519, EC 1.17.1.9). Catalysed by formate dehydrogenase: FDH1 (YOR388C).
- Oxalate <=> Oxalyl-CoA. ATP + Oxalate + CoA <=> AMP + Diphosphate + Oxalyl-CoA (R01558, EC 6.2.1.8). Catalysed by oxalate---CoA ligase: PCS60 (YBR222C).
- 4-Guanidinobutanamide <=> 4-Guanidinobutanoate. 4-Guanidinobutanamide + H2O <=> 4-Guanidinobutanoate + Ammonia (R03180, EC 3.5.1.4). Catalysed by amidase: AMD2.
- Pyridoxal phosphate <=> Pyridoxamine phosphate. Pyridoxamine phosphate + H2O + Oxygen <=> Pyridoxal phosphate + Ammonia + Hydrogen peroxide (R00277, EC 1.4.3.5). Catalysed by pyridoxamine 5'-phosphate oxidase: PDX3, YGR017W.
- Pyridoxamine phosphate <=> Pyridoxamine. ATP + Pyridoxamine <=> ADP + Pyridoxamine phosphate (R02493, EC 2.7.1.35). Catalysed by pyridoxine kinase: BUD16, BUD17.
- D-Gluconic acid <=> 6-Phospho-D-gluconate. ATP + D-Gluconic acid <=> ADP + 6-Phospho-D-gluconate (R01737, EC 2.7.1.12). Catalysed by gluconokinase: YDR248C.
- O-Phospho-L-serine <=> L-Cysteine. O-Phospho-L-serine + Hydrogen sulfide <=> L-Cysteine + Orthophosphate (R07274, EC 2.5.1.47). Catalysed by cysteine synthase: MCY1.
- Thiamine <=> 5-(2-Hydroxyethyl)-4-methylthiazole + 4-Amino-5-hydroxymethyl-2-methylpyrimidine. Thiamine + H2O <=> 4-Amino-5-hydroxymethyl-2-methylpyrimidine + 5-(2-Hydroxyethyl)-4-methylthiazole + H+ (R02133, EC 3.5.99.2). Catalysed by hydroxymethylpyrimidine/phosphomethylpyrimidine kinase / thiaminase: THI20, THI21.
- 4-Amino-5-aminomethyl-2-methylpyrimidine <=> 4-Amino-5-hydroxymethyl-2-methylpyrimidine. 4-Amino-5-aminomethyl-2-methylpyrimidine + H2O <=> 4-Amino-5-hydroxymethyl-2-methylpyrimidine + Ammonia (R09993, EC 3.5.99.2). Catalysed by hydroxymethylpyrimidine/phosphomethylpyrimidine kinase / thiaminase: THI20, THI21.
- Androstenedione <=> 5alpha-Androstane-3,17-dione. 5alpha-Androstane-3,17-dione + NADP+ <=> Androstenedione + NADPH + H+ (R10242, EC 1.3.1.22). Catalysed by 3-oxo-5-alpha-steroid 4-dehydrogenase 3 / polyprenol reductase: DFG10.
- Estrone <=> Estradiol-17beta. Estradiol-17beta + NAD+ <=> Estrone + NADH + H+ (R02352, EC 1.1.1.62). Catalysed by 17beta-estradiol 17-dehydrogenase / very-long-chain 3-oxoacyl-CoA reductase: IFA38 (YBR159W).
- Estriol <=> 16alpha-Hydroxyestrone. Estriol + NAD+ <=> 16alpha-Hydroxyestrone + NADH + H+ (R04681, EC 1.1.1.62). Catalysed by 17beta-estradiol 17-dehydrogenase / very-long-chain 3-oxoacyl-CoA reductase: IFA38.
- Estriol <=> 16alpha-Hydroxyestrone. Estriol + NADP+ <=> 16alpha-Hydroxyestrone + NADPH + H+ (R04682, EC 1.1.1.62). Catalysed by 17beta-estradiol 17-dehydrogenase / very-long-chain 3-oxoacyl-CoA reductase: IFA38.
- Estrone <=> Estradiol-17beta. Estradiol-17beta + NADP+ <=> Estrone + NADPH + H+ (R02353, EC 1.1.1.62). Catalysed by 17beta-estradiol 17-dehydrogenase / very-long-chain 3-oxoacyl-CoA reductase: IFA38.
- dTMP <=> dTDP. dTDP + H2O <=> dTMP + Orthophosphate (R02092, EC 3.6.1.5). Catalysed by Golgi apyrase: YND1.
- dTDP <=> dTTP. dTTP + H2O <=> dTDP + Orthophosphate (R02095, EC 3.6.1.5). Catalysed by Golgi apyrase: YND1.
- dTTP <=> dTMP. dTTP + H2O <=> dTMP + Diphosphate (R11323, EC 3.6.1.-). Catalysed by nucleoside triphosphate pyrophosphatase: YOR111W.
- Thymidine <=> dTMP. dTMP + H2O <=> Thymidine + Orthophosphate (R01569, EC 3.1.3.89). Catalysed by 5'-deoxynucleotidase: YBR242W, YGK1.
- 7,8-Diaminononanoate <=> 8-Amino-7-(carboxyamino)nonanoate. 7,8-Diaminononanoate + CO2 <=> 8-Amino-7-(carboxyamino)nonanoate (R12933, EC 6.3.3.3). Catalysed by dethiobiotin synthetase: BIO4.
- Biotin <=> Biotinyl-5'-AMP. ATP + Biotin <=> Diphosphate + Biotinyl-5'-AMP (R01074, EC 6.3.4.10, 6.3.4.11, 6.3.4.15, 6.3.4.9). Catalysed by biotin---protein ligase: BPL1 (YDL141W).
- Biotinyl-5'-AMP <=> Holo-[carboxylase]. Biotinyl-5'-AMP + Apo-[carboxylase] <=> AMP + Holo-[carboxylase] (R05145, EC 6.3.4.10, 6.3.4.11, 6.3.4.15, 6.3.4.9). Catalysed by biotin---protein ligase: BPL1.
- (S)-Ureidoglycolate <=> Urea. (S)-Ureidoglycolate <=> Glyoxylate + Urea (R00776, EC 4.3.2.3). Catalysed by ureidoglycolate lyase: DAL3 (YIR032C).
- Urea <=> Urea-1-carboxylate. ATP + Urea + HCO3- <=> ADP + Orthophosphate + Urea-1-carboxylate (R00774, EC 6.3.4.6). Catalysed by urea carboxylase / allophanate hydrolase: DUR12 (YBR208C).
- Urea-1-carboxylate <=> CO2. Urea-1-carboxylate + H2O <=> 2 CO2 + 2 Ammonia (R00005, EC 3.5.1.54). Catalysed by urea carboxylase / allophanate hydrolase: DUR12.
- HCO3- <=> CO2. HCO3- + H+ <=> CO2 + H2O (R10092, EC 4.2.1.1). Catalysed by carbonic anhydrase: NCE103 (YNL036W).
- Starch <=> alpha-D-Glucose. Starch + H2O <=> D-Glucose + Starch (R01790, EC 3.2.1.3). Catalysed by glucoamylase: SGA1.
- 4a-Hydroxytetrahydrobiopterin <=> Dihydrobiopterin. 4a-Hydroxytetrahydrobiopterin <=> Dihydrobiopterin + H2O (R04734, EC 4.2.1.96). Catalysed by 4a-hydroxytetrahydrobiopterin dehydratase: MCO14 (YHL018W).
- Tetrahydrobiopterin <=> 7,8-Dihydrobiopterin. Tetrahydrobiopterin + NADP+ <=> 7,8-Dihydrobiopterin + NADPH + H+ (R11765, EC 1.5.1.3). Catalysed by dihydrofolate reductase: DFR1.
- Very-long-chain acyl-CoA <=> Very-long-chain trans-2,3-dehydroacyl-CoA. Very-long-chain acyl-CoA + NADP+ <=> Very-long-chain trans-2,3-dehydroacyl-CoA + NADPH + H+ (R10828, EC 1.3.1.93). Catalysed by very-long-chain enoyl-CoA reductase: TSC13 (YDL015C).
- Sphinganine <=> Sphinganine 1-phosphate. ATP + Sphinganine <=> ADP + Sphinganine 1-phosphate (R02976, EC 2.7.1.91). Catalysed by sphingosine kinase: LCB5, LCB4.
- Sphinganine 1-phosphate <=> Ethanolamine phosphate. Sphinganine 1-phosphate <=> Ethanolamine phosphate + Hexadecanal (R02464, EC 4.1.2.27). Catalysed by sphinganine-1-phosphate aldolase: DPL1.
- Sphinganine <=> Dihydroceramide. Dihydroceramide + H2O <=> Fatty acid + Sphinganine (R06518, EC 3.5.1.23). Catalysed by dihydroceramidase: YDC1 (YPL087W).
- Dihydroceramide <=> Phytoceramide. Dihydroceramide + 2 Ferrocytochrome b5 + Oxygen + 2 H+ <=> Phytoceramide + 2 Ferricytochrome b5 + H2O (R06526, EC 1.14.18.5). Catalysed by sphinganine C4-monooxygenase: SUR2 (YDR297W).
- Sphinganine <=> Sphinganine 1-phosphate. Sphinganine 1-phosphate + H2O <=> Sphinganine + Orthophosphate (R06520, EC 3.1.3.4, 3.1.3.-). Catalysed by dihydrosphingosine 1-phosphate phosphatase: LCB3 (YJL134W), YSR3 (YKR053C).
- Sphinganine <=> Phytosphingosine. Sphinganine + 2 Ferrocytochrome b5 + Oxygen + 2 H+ <=> Phytosphingosine + 2 Ferricytochrome b5 + H2O (R06525, EC 1.14.18.5). Catalysed by sphinganine C4-monooxygenase: SUR2.
- Phytosphingosine <=> Phytoceramide. C26-CoA + Phytosphingosine <=> CoA + Phytoceramide (R06527, EC 2.3.1.297). Catalysed by very-long-chain ceramide synthase: LAG1, LAC1.
- Phytosphingosine <=> Phytoceramide. Phytoceramide + H2O <=> Fatty acid + Phytosphingosine (R06528, EC 3.5.1.23). Catalysed by phytoceramidase: YPC1 (YBR183W).
- N-Acylsphingosine <=> Sphingomyelin. Sphingomyelin + H2O <=> N-Acylsphingosine + Choline phosphate (R02541, EC 3.1.4.12). Catalysed by sphingomyelin phosphodiesterase 2: ISC1 (YER019W).
- Reduced FMN <=> Prenylated FMNH2. Dimethylallyl phosphate + Reduced FMN <=> Prenylated FMNH2 + Orthophosphate (R11225, EC 2.5.1.129). Catalysed by flavin prenyltransferase: PAD1.
- S-(Hydroxymethyl)glutathione <=> S-Formylglutathione. S-(Hydroxymethyl)glutathione + NAD+ <=> S-Formylglutathione + NADH + H+ (R06983, EC 1.1.1.284). Catalysed by S-(hydroxymethyl)glutathione dehydrogenase / alcohol dehydrogenase: SFA1.
- S-Formylglutathione <=> Formate. S-Formylglutathione + H2O <=> Formate + Glutathione (R00527, EC 3.1.2.12). Catalysed by S-formylglutathione hydrolase: YJL068C.
- 5-Oxoproline <=> L-Glutamate. ATP + 5-Oxoproline + 2 H2O <=> ADP + Orthophosphate + L-Glutamate (R00251, EC 3.5.2.9). Catalysed by 5-oxoprolinase (ATP-hydrolysing): OXP1 (YKL215C).
- Propanoate <=> Propanoyl-CoA. ATP + Propanoate + CoA <=> AMP + Diphosphate + Propanoyl-CoA (R00925, EC 6.2.1.1). Catalysed by acetyl-CoA synthetase: ACS1, ACS2.
- D-Tagatose 6-phosphate <=> D-Tagatose 1,6-bisphosphate. D-Tagatose 6-phosphate + ATP <=> D-Tagatose 1,6-bisphosphate + ADP (R03236, EC 2.7.1.11). Catalysed by 6-phosphofructokinase 1: PFK1, PFK2.
- D-Tagatose 6-phosphate <=> D-Tagatose 1,6-bisphosphate. CTP + D-Tagatose 6-phosphate <=> CDP + D-Tagatose 1,6-bisphosphate (R03237, EC 2.7.1.11). Catalysed by 6-phosphofructokinase 1: PFK1, PFK2.
- D-Tagatose 6-phosphate <=> D-Tagatose 1,6-bisphosphate. UTP + D-Tagatose 6-phosphate <=> UDP + D-Tagatose 1,6-bisphosphate (R03238, EC 2.7.1.11). Catalysed by 6-phosphofructokinase 1: PFK1, PFK2.
- D-Tagatose 6-phosphate <=> D-Tagatose 1,6-bisphosphate. ITP + D-Tagatose 6-phosphate <=> IDP + D-Tagatose 1,6-bisphosphate (R03239, EC 2.7.1.11). Catalysed by 6-phosphofructokinase 1: PFK1, PFK2.
- myo-Inositol 4-phosphate <=> myo-Inositol. myo-Inositol 4-phosphate + H2O <=> myo-Inositol + Orthophosphate (R01186, EC 3.1.3.25). Catalysed by myo-inositol-1(or 4)-monophosphatase: INM2, INM1.
- D-myo-Inositol 1,4,5-trisphosphate <=> 1D-myo-Inositol 1,4,5,6-tetrakisphosphate. ATP + D-myo-Inositol 1,4,5-trisphosphate <=> ADP + 1D-myo-Inositol 1,4,5,6-tetrakisphosphate (R05800, EC 2.7.1.151). Catalysed by inositol-polyphosphate multikinase: ARG82.
- 1D-myo-Inositol 1,4,5,6-tetrakisphosphate <=> 1D-myo-Inositol 1,3,4,5,6-pentakisphosphate. ATP + 1D-myo-Inositol 1,4,5,6-tetrakisphosphate <=> ADP + 1D-myo-Inositol 1,3,4,5,6-pentakisphosphate (R05801, EC 2.7.1.151). Catalysed by inositol-polyphosphate multikinase: ARG82.
- Glycerone <=> Glycerol. Glycerol + NADP+ <=> Glycerone + NADPH + H+ (R01039, EC 1.1.1.156). Catalysed by glycerol 2-dehydrogenase (NADP+): GCY1 (YOR120W).
- 4-Aminobutyraldehyde <=> 4-Aminobutanoate. 4-Aminobutyraldehyde + NADP+ + H2O <=> 4-Aminobutanoate + NADPH + H+ (R01986, EC 1.2.1.3). Catalysed by aldehyde dehydrogenase (NAD+): ALD5, HFD1, ALD3, ALD2, ALD4, ALD6.
- 4-Aminobutyraldehyde <=> 4-Aminobutanoate. 4-Aminobutyraldehyde + NAD+ + H2O <=> 4-Aminobutanoate + NADH + H+ (R02549, EC 1.2.1.3). Catalysed by aldehyde dehydrogenase (NAD+): ALD5, HFD1, ALD3, ALD2, ALD4, ALD6.
- Spermidine <=> Spermine. S-Adenosylmethioninamine + Spermidine <=> 5'-Methylthioadenosine + Spermine (R02869, EC 2.5.1.22). Catalysed by spermine synthase: SPE4 (YLR146C).
- Spermidine <=> Putrescine. Spermidine + Oxygen + H2O <=> Putrescine + 3-Aminopropanal + Hydrogen peroxide (R09077, EC 1.5.3.17). Catalysed by polyamine oxidase: FMS1.
- 5-Hydroxy-L-tryptophan <=> 5-Hydroxy-N-formylkynurenine. 5-Hydroxy-L-tryptophan + Oxygen <=> 5-Hydroxy-N-formylkynurenine (R02702, EC 1.13.11.52). Catalysed by indoleamine 2,3-dioxygenase: BNA2.
- 5-Hydroxy-N-formylkynurenine <=> 5-Hydroxykynurenine. 5-Hydroxy-N-formylkynurenine + H2O <=> 5-Hydroxykynurenine + Formate (R04911, EC 3.5.1.9). Catalysed by kynurenine formamidase: BNA7.
- 3,4-Dihydroxymandelaldehyde <=> 3,4-Dihydroxyphenylethyleneglycol. 3,4-Dihydroxyphenylethyleneglycol + NAD+ <=> 3,4-Dihydroxymandelaldehyde + NADH + H+ (R04880, EC 1.1.1.1). Catalysed by S-(hydroxymethyl)glutathione dehydrogenase / alcohol dehydrogenase: SFA1; alcohol dehydrogenase, propanol-preferring: ADH5, ADH3, ADH2, ADH1; alcohol dehydrogenase: ADH4 (YGL256W).
- Creatinine <=> N-Methylhydantoin. Creatinine + H2O <=> N-Methylhydantoin + Ammonia (R02922, EC 3.5.4.21). Catalysed by cytosine/creatinine deaminase: FCY1.
- L-Glutamate 5-semialdehyde <=> L-Glutamate. L-Glutamate 5-semialdehyde + NAD+ + H2O <=> L-Glutamate + NADH + H+ (R00245, EC 1.2.1.88). Catalysed by 1-pyrroline-5-carboxylate dehydrogenase: PUT2.
- 3'-Phosphoadenylyl sulfate <=> Adenylyl sulfate. 3'-Phosphoadenylyl sulfate + H2O <=> Adenylyl sulfate + Orthophosphate (R00508, EC 3.1.3.7). Catalysed by 3'(2'), 5'-bisphosphate nucleotidase: MET22 (YOL064C).
- Raffinose <=> Melibiose. Raffinose + H2O <=> Melibiose + D-Fructose (R02410, EC 3.2.1.26). Catalysed by beta-fructofuranosidase: SUC2.
- Stachyose <=> D-Gal alpha 1->6D-Gal alpha 1->6D-Glucose. Stachyose + H2O <=> D-Gal alpha 1->6D-Gal alpha 1->6D-Glucose + D-Fructose (R03635, EC 3.2.1.26). Catalysed by beta-fructofuranosidase: SUC2.
- 1-Alkyl-2-acylglycerol <=> 1-Alkyl-2-acylglycerophosphoethanolamine. CDP-ethanolamine + 1-Alkyl-2-acylglycerol <=> CMP + 1-Alkyl-2-acylglycerophosphoethanolamine (R06364, EC 2.7.8.1). Catalysed by ethanolaminephosphotransferase: EPT1.
- sn-Glycerol 3-phosphate <=> Glycerol. sn-Glycerol 3-phosphate + H2O <=> Glycerol + Orthophosphate (R00841, EC 3.1.3.21). Catalysed by glycerol-1-phosphatase: GPP2 (YER062C), GPP1 (YIL053W).
- sn-Glycerol 3-phosphate <=> Glycerone phosphate. sn-Glycerol 3-phosphate + NAD+ <=> Glycerone phosphate + NADH + H+ (R00842, EC 1.1.1.8). Catalysed by glycerol-3-phosphate dehydrogenase (NAD+): GPD1 (YDL022W), GPD2 (YOL059W).
- sn-Glycerol 3-phosphate <=> Glycerol. ATP + Glycerol <=> ADP + sn-Glycerol 3-phosphate (R00847, EC 2.7.1.30). Catalysed by glycerol kinase: GUT1 (YHL032C).
- sn-Glycerol 3-phosphate <=> Glycerone phosphate. sn-Glycerol 3-phosphate + FAD <=> Glycerone phosphate + FADH2 (R00848, EC 1.1.5.3). Catalysed by glycerol-3-phosphate dehydrogenase: GUT2 (YIL155C).
- 1-Acyl-sn-glycerol 3-phosphate <=> Acylglycerone phosphate. 1-Acyl-sn-glycerol 3-phosphate + NADP+ <=> Acylglycerone phosphate + NADPH + H+ (R02756, EC 1.1.1.101). Catalysed by 1-acylglycerone phosphate reductase: AYR1 (YIL124W).
- O-Alkylglycerone phosphate <=> 1-Alkyl-sn-glycero-3-phosphate. 1-Alkyl-sn-glycero-3-phosphate + NADP+ <=> O-Alkylglycerone phosphate + NADPH + H+ (R04360, EC 1.1.1.101). Catalysed by 1-acylglycerone phosphate reductase: AYR1.
- 1-Alkyl-2-acetyl-sn-glycerol <=> 2-Acetyl-1-alkyl-sn-glycero-3-phosphocholine. CDP-choline + 1-Alkyl-2-acetyl-sn-glycerol <=> CMP + 2-Acetyl-1-alkyl-sn-glycero-3-phosphocholine (R04321, EC 2.7.8.2). Catalysed by diacylglycerol cholinephosphotransferase: CPT1.
- 2-Acetyl-1-alkyl-sn-glycero-3-phosphocholine <=> 1-Organyl-2-lyso-sn-glycero-3-phosphocholine. Acetyl-CoA + 1-Organyl-2-lyso-sn-glycero-3-phosphocholine <=> CoA + 2-Acetyl-1-alkyl-sn-glycero-3-phosphocholine (R03437, EC 2.3.1.67). Catalysed by lysophospholipid acyltransferase: ALE1.
- 1-Organyl-2-lyso-sn-glycero-3-phosphocholine <=> 1-Radyl-2-acyl-sn-glycero-3-phosphocholine. 1-Radyl-2-acyl-sn-glycero-3-phosphocholine + H2O <=> 1-Organyl-2-lyso-sn-glycero-3-phosphocholine + Carboxylate (R07387, EC 3.1.1.4). Catalysed by TAG lipase / steryl ester hydrolase / phospholipase A2 / LPA acyltransferase: TGL4, TGL5.
- 2-Acetyl-1-alkyl-sn-glycero-3-phosphocholine <=> 1-Organyl-2-lyso-sn-glycero-3-phosphocholine. 2-Acetyl-1-alkyl-sn-glycero-3-phosphocholine + H2O <=> 1-Organyl-2-lyso-sn-glycero-3-phosphocholine + Acetate (R04452, EC 3.1.1.47). Catalysed by platelet-activating factor acetylhydrolase IB subunit alpha: PAC1 (YOR269W).
- 1,2-Diacyl-sn-glycerol <=> Triacylglycerol. Phospholipid + 1,2-Diacyl-sn-glycerol <=> Lysophospholipid + Triacylglycerol (R05333, EC 2.3.1.158). Catalysed by phospholipid:diacylglycerol acyltransferase: LRO1 (YNR008W).
- 1,2-Diacyl-sn-glycerol <=> Phosphatidate. CTP + 1,2-Diacyl-sn-glycerol <=> CDP + Phosphatidate (R09944, EC 2.7.1.174). Catalysed by diacylglycerol kinase (CTP): DGK1 (YOR311C).
- 3-(Methylthio)propanoate <=> 1,2-Dihydroxy-5-(methylthio)pent-1-en-3-one. 1,2-Dihydroxy-5-(methylthio)pent-1-en-3-one + Oxygen <=> 3-(Methylthio)propanoate + Formate + CO (R07363, EC 1.13.11.53). Catalysed by 1,2-dihydroxy-3-keto-5-methylthiopentene dioxygenase: ADI1.
- Phytic acid <=> 1-Diphosinositol pentakisphosphate. ATP + Phytic acid <=> ADP + 1-Diphosinositol pentakisphosphate (R05799, EC 2.7.4.24). Catalysed by inositol-hexakisphosphate/diphosphoinositol-pentakisphosphate 1-kinase: VIP1 (YLR410W).
- 1-Diphosinositol pentakisphosphate <=> 1D-myo-Inositol 1,5-bis(diphosphate) 2,3,4,6-tetrakisphosphate. ATP + 1-Diphosinositol pentakisphosphate <=> ADP + 1D-myo-Inositol 1,5-bis(diphosphate) 2,3,4,6-tetrakisphosphate (R10548, EC 2.7.4.21). Catalysed by inositol-hexakisphosphate 5-kinase: KCS1 (YDR017C).
- Phytic acid <=> 5-PP-InsP5. ATP + Phytic acid <=> ADP + 5-PP-InsP5 (R09087, EC 2.7.4.21). Catalysed by inositol-hexakisphosphate 5-kinase: KCS1.
- 5-PP-InsP5 <=> 1D-myo-Inositol 1,5-bis(diphosphate) 2,3,4,6-tetrakisphosphate. ATP + 5-PP-InsP5 <=> ADP + 1D-myo-Inositol 1,5-bis(diphosphate) 2,3,4,6-tetrakisphosphate (R08964, EC 2.7.4.24). Catalysed by inositol-hexakisphosphate/diphosphoinositol-pentakisphosphate 1-kinase: VIP1.
- 1-Acylglycerol <=> 1,2-Diacyl-sn-glycerol. Acyl-CoA + 1-Acylglycerol <=> CoA + 1,2-Diacyl-sn-glycerol (R03755, EC 2.3.1.22). Catalysed by 2-acylglycerol O-acyltransferase 2: DGA1 (YOR245C).
- 1-Acylglycerol <=> 1,2-Diacyl-sn-glycerol. 2,3-Dehydroacyl-CoA + 1-Acylglycerol <=> CoA + 1,2-Diacyl-sn-glycerol (R03756, EC 2.3.1.22). Catalysed by 2-acylglycerol O-acyltransferase 2: DGA1.
- 1-Acylglycerol <=> 1-Acyl-sn-glycerol 3-phosphate. 1-Acyl-sn-glycerol 3-phosphate + H2O <=> 1-Acylglycerol + Orthophosphate (R11527, EC 3.1.3.106). Catalysed by 2-lysophosphatidate phosphatase: PHM8 (YER037W).
- Pectate <=> D-Galacturonate. Pectate + H2O <=> D-Galacturonate + Pectate (R01982, EC 3.2.1.15). Catalysed by polygalacturonase: PGU1.
- Phosphatidylethanolamine <=> Phosphatidate. Phosphatidylethanolamine + H2O <=> Ethanolamine + Phosphatidate (R02051, EC 3.1.4.4). Catalysed by phospholipase D1/2: SPO14.
- CDP-diacylglycerol <=> Phosphatidylglycerophosphate. CDP-diacylglycerol + sn-Glycerol 3-phosphate <=> CMP + Phosphatidylglycerophosphate (R01801, EC 2.7.8.5). Catalysed by CDP-diacylglycerol---glycerol-3-phosphate 3-phosphatidyltransferase: PGS1 (YCL004W).
- Phosphatidylglycerophosphate <=> Phosphatidylglycerol. Phosphatidylglycerophosphate + H2O <=> Phosphatidylglycerol + Orthophosphate (R02029, EC 3.1.3.27). Catalysed by phosphatidylglycerophosphatase: GEP4 (YHR100C).
- CDP-diacylglycerol + Phosphatidylglycerol <=> Cardiolipin. Phosphatidylglycerol + CDP-diacylglycerol <=> Cardiolipin + CMP (R02030, EC 2.7.8.41). Catalysed by cardiolipin synthase (CMP-forming): CRD1 (YDL142C).
- D-Glucose 6-phosphate <=> D-Glucose. ATP + D-Glucose <=> ADP + D-Glucose 6-phosphate (R00299, EC 2.7.1.1). Catalysed by hexokinase: GLK1, EMI2, HXK1, HXK2, NGK1.
- D-Glucose 6-phosphate <=> D-Fructose 6-phosphate (R00771, EC 5.3.1.9). Catalysed by glucose-6-phosphate isomerase: PGI1.
- D-Glucose 6-phosphate <=> 1D-myo-Inositol 3-phosphate (R07324, EC 5.5.1.4). Catalysed by myo-inositol-1-phosphate synthase: INO1 (YJL153C).
- Glutathione <=> Cys-Gly. Glutathione + H2O <=> Cys-Gly + L-Glutamate (R00494, EC 3.4.19.13). Catalysed by gamma-glutamyltranspeptidase / glutathione hydrolase: ECM38 (YLR299W).
- Cys-Gly <=> Glycine + L-Cysteine. Cys-Gly + H2O <=> L-Cysteine + Glycine (R00899, EC 3.4.13.-). Catalysed by Cys-Gly metallodipeptidase DUG1: DUG1 (YFR044C).
- Glutathione <=> (5-L-Glutamyl)-L-amino acid. Glutathione + L-Amino acid <=> Cys-Gly + (5-L-Glutamyl)-L-amino acid (R01262, EC 2.3.2.2). Catalysed by gamma-glutamyltranspeptidase / glutathione hydrolase: ECM38.
- Glutathione <=> R-S-Glutathione. RX + Glutathione <=> Halide + R-S-Glutathione (R03522, EC 2.5.1.18). Catalysed by glutathione S-transferase: GTT1 (YIR038C), URE2 (YNL229C).
- R-S-Glutathione <=> R-S-Cysteinylglycine. R-S-Glutathione + H2O <=> R-S-Cysteinylglycine + L-Glutamate (R03916, EC 2.3.2.2). Catalysed by gamma-glutamyltranspeptidase / glutathione hydrolase: ECM38.
- R-S-Cysteinylglycine <=> S-Substituted L-cysteine. R-S-Cysteinylglycine + H2O <=> S-Substituted L-cysteine + Glycine (R04951, EC 3.4.13.-). Catalysed by Cys-Gly metallodipeptidase DUG1: DUG1.
- Glutathione disulfide <=> Glutathione. 2 Glutathione + NADP+ <=> Glutathione disulfide + NADPH + H+ (R00115, EC 1.8.1.7). Catalysed by glutathione reductase (NADPH): GLR1 (YPL091W).
- Glutathione <=> 5-Oxoproline + Cys-Gly. Glutathione <=> Cys-Gly + 5-Oxoproline (R11861, EC 4.3.2.7). Catalysed by glutathione-specific gamma-glutamylcyclotransferase: GCG1 (YER163C).
- Glutathione disulfide <=> Glutathione. 2 Glutathione + ROOH <=> Glutathione disulfide + H2O + ROH (R12578, EC 1.11.1.27). Catalysed by glutaredoxin/glutathione-dependent peroxiredoxin: PRX1 (YBL064C).
- Dolichyl diphosphate <=> Dolichyl phosphate. Dolichyl diphosphate + H2O <=> Dolichyl phosphate + Orthophosphate (R01004, EC 3.6.1.43). Catalysed by dolichyldiphosphatase: CAX4 (YGR036C).
- Nitroalkane <=> Nitrite. Ethylnitronate + Oxygen + Reduced FMN <=> Acetaldehyde + Nitrite + FMN + H2O (R00025, EC 1.13.12.16). Catalysed by nitronate monooxygenase: YJR149W.
- P1,P3-Bis(5'-adenosyl) triphosphate <=> ADP. P1,P3-Bis(5'-adenosyl) triphosphate + H2O <=> ADP + AMP (R00187, EC 3.6.1.29). Catalysed by bis(5'-adenosyl)-triphosphatase: HNT2 (YDR305C).
- L-Asparagine <=> L-Aspartate. L-Asparagine + H2O <=> L-Aspartate + Ammonia (R00485, EC 3.5.1.1). Catalysed by L-asparaginase: ASP1 (YDR321W), ASP3-1 (YLR155C), ASP3-2 (YLR157C), ASP3-3 (YLR158C), ASP3-4 (YLR160C).
- Nitrile <=> Ammonia. Nitrile + 2 H2O <=> Carboxylate + Ammonia (R00540, EC 3.5.5.1). Catalysed by nitrilase: NIT1.
- L-Asparagine <=> L-Aspartate. ATP + L-Aspartate + L-Glutamine + H2O <=> AMP + Diphosphate + L-Asparagine + L-Glutamate (R00578, EC 6.3.5.4). Catalysed by asparagine synthase (glutamine-hydrolysing): ASN2 (YGR124W), ASN1 (YPR145W).
- ITP <=> IDP. ITP + H2O <=> IDP + Orthophosphate (R00719, EC 3.6.1.5). Catalysed by Golgi apyrase: YND1.
- IDP <=> IMP. IDP + H2O <=> IMP + Orthophosphate (R00961, EC 3.6.1.5). Catalysed by Golgi apyrase: YND1.
- ITP <=> IMP. ITP + H2O <=> IMP + Diphosphate (R00720, EC 3.6.1.66). Catalysed by XTP/dITP diphosphohydrolase: HAM1.
- ITP <=> IDP. ATP + IDP <=> ADP + ITP (R00722, EC 2.7.4.6). Catalysed by nucleoside-diphosphate kinase: YNK1.
- Ethanol <=> Acetaldehyde. Ethanol + NADP+ <=> Acetaldehyde + NADPH + H+ (R00746, EC 1.1.1.2). Catalysed by alcohol dehydrogenase (NADP+): ADH7, ADH6.
- Ethanol <=> Acetaldehyde. Ethanol + NAD+ <=> Acetaldehyde + NADH + H+ (R00754, EC 1.1.1.1). Catalysed by S-(hydroxymethyl)glutathione dehydrogenase / alcohol dehydrogenase: SFA1; alcohol dehydrogenase, propanol-preferring: ADH5, ADH3, ADH2, ADH1; alcohol dehydrogenase: ADH4.
- 2-(alpha-Hydroxyethyl)thiamine diphosphate <=> Acetaldehyde. Acetaldehyde + Thiamin diphosphate <=> 2-(alpha-Hydroxyethyl)thiamine diphosphate (R00755, EC 4.1.1.1). Catalysed by pyruvate decarboxylase: THI3 (YDL080C), PDC6 (YGR087C), PDC1 (YLR044C), PDC5 (YLR134W).
- Mannitol <=> D-Fructose. Mannitol + NAD+ <=> D-Fructose + NADH + H+ (R00868, EC 1.1.1.67). Catalysed by mannitol 2-dehydrogenase: DSF1 (YEL070W), MAN2 (YNR073C).
- D-Sorbitol <=> D-Fructose. D-Sorbitol + NAD+ <=> D-Fructose + NADH + H+ (R00875, EC 1.1.1.14). Catalysed by L-iditol 2-dehydrogenase: SOR2, SOR1.
- Dolichyl phosphate D-mannose <=> GDP-mannose + Dolichyl phosphate. GDP-mannose + Dolichyl phosphate <=> GDP + Dolichyl phosphate D-mannose (R01009, EC 2.4.1.83). Catalysed by dolichol-phosphate mannosyltransferase: DPM1 (YPR183W).
- D-Ribose <=> D-Ribose 5-phosphate. ATP + D-Ribose <=> ADP + D-Ribose 5-phosphate (R01051, EC 2.7.1.15). Catalysed by ribokinase: RBK1 (YCR036W).
- ADP-ribose <=> D-Ribose 5-phosphate. ADP-ribose + H2O <=> AMP + D-Ribose 5-phosphate (R01054, EC 3.6.1.13, 3.6.1.-). Catalysed by ADP-ribose diphosphatase: YSA1 (YBR111C).
- Nicotinamide-beta-riboside <=> Nicotinamide. Nicotinamide-beta-riboside + H2O <=> Nicotinamide + D-Ribose (R01273, EC 3.2.2.3). Catalysed by uridine nucleosidase: URH1.
- 2-Oxosuccinamate <=> Oxaloacetate. 2-Oxosuccinamate + H2O <=> Oxaloacetate + Ammonia (R00348, EC 3.5.1.3). Catalysed by omega-amidase: NIT3.
- Acyl-[acyl-carrier protein] <=> trans-2,3-Dehydroacyl-[acyl-carrier protein]. Acyl-[acyl-carrier protein] + NADP+ <=> trans-2,3-Dehydroacyl-[acyl-carrier protein] + NADPH + H+ (R01404, EC 1.3.1.-). Catalysed by fatty acid synthase subunit beta, fungi type: FAS1; mitochondrial enoyl-[acyl-carrier protein] reductase / trans-2-enoyl-CoA reductase: ETR1.
- 5-Methylcytosine <=> Thymine. 5-Methylcytosine + H2O <=> Thymine + Ammonia (R01411, EC 3.5.4.1). Catalysed by cytosine/creatinine deaminase: FCY1.
- D-Arabinono-1,4-lactone <=> D-Arabinose. D-Arabinose + NAD+ <=> D-Arabinono-1,4-lactone + NADH + H+ (R01574, EC 1.1.1.116, 1.1.1.117). Catalysed by D-arabinose 1-dehydrogenase: ARA2 (YMR041C); D-arabinose 1-dehydrogenase: ARA1 (YBR149W).
- D-Arabinono-1,4-lactone <=> D-Arabinose. D-Arabinose + NADP+ <=> D-Arabinono-1,4-lactone + NADPH + H+ (R01575, EC 1.1.1.117). Catalysed by D-arabinose 1-dehydrogenase: ARA1.
- D-Arabinono-1,4-lactone <=> Dehydro-D-arabinono-1,4-lactone. D-Arabinono-1,4-lactone + Oxygen <=> Dehydro-D-arabinono-1,4-lactone + Hydrogen peroxide (R02715, EC 1.1.3.37). Catalysed by D-arabinono-1,4-lactone oxidase: ALO1 (YML086C).
- D-Xylose <=> Xylitol. Xylitol + NADP+ <=> D-Xylose + NADPH + H+ (R01431, EC 1.1.1.307, 1.1.1.431). Catalysed by D-xylose reductase: GRE3 (YHR104W).
- D-Xylose <=> Xylitol. Xylitol + NAD+ <=> D-Xylose + NADH + H+ (R09477, EC 1.1.1.307, 1.1.1.430). Catalysed by D-xylose reductase: GRE3.
- Deoxycytidine <=> dCMP. dCMP + H2O <=> Deoxycytidine + Orthophosphate (R01664, EC 3.1.3.89). Catalysed by 5'-deoxynucleotidase: YBR242W, YGK1.
- Pyridoxal <=> Pyridoxine. Pyridoxine + NADP+ <=> Pyridoxal + NADPH + H+ (R01708, EC 1.1.1.65). Catalysed by pyridoxine 4-dehydrogenase: YPR127W.
- Pyridoxal <=> Pyridoxamine. Pyridoxamine + H2O + Oxygen <=> Pyridoxal + Ammonia + Hydrogen peroxide (R01710, EC 1.4.3.5). Catalysed by pyridoxamine 5'-phosphate oxidase: PDX3, YGR017W.
- Pyridoxal <=> Pyridoxine. Pyridoxine + Oxygen <=> Pyridoxal + Hydrogen peroxide (R01711, EC 1.4.3.5). Catalysed by pyridoxamine 5'-phosphate oxidase: PDX3, YGR017W.
- (R)-S-Lactoylglutathione <=> (R)-Lactate. (R)-S-Lactoylglutathione + H2O <=> Glutathione + (R)-Lactate (R01736, EC 3.1.2.6). Catalysed by hydroxyacylglutathione hydrolase: GLO2 (YDR272W), GLO4 (YOR040W).
